wMC1 (hongzhonglu/digital_cell_course): Fatty acid metabolism
Organism: Saccharomyces cerevisiae S288C
140 reactions and 24 genes.
The model file names no subsystems; reactions are grouped by the subsystem or pathway that their identifiers have in BiGG, VMH, KEGG or MetaCyc, so a group may be only a fragment of its pathway.

reaction | equation | compartment | EC | gene rule | PMID
acetyl-CoA C-acyltransferase (palmitoyl-CoA) (No1) | 3-oxooctadecanoyl-CoA [peroxisome] + CoA [peroxisome] + 1.87688e-05 prot_P27796 [cytoplasm] => acetyl-CoA [peroxisome] + palmitoyl-CoA [peroxisome] | several | - | POT1 [YIL160C] | -
acyl-CoA oxidase (hexadecanoyl-CoA) (No1) | oxygen [peroxisome] + palmitoyl-CoA [peroxisome] + 3.56125e-06 prot_P13711 [cytoplasm] => hexadec-2-enoyl-CoA [peroxisome] + hydrogen peroxide [peroxisome] | several | - | POX1 [YGL205W] | -
fatty-acid--CoA ligase (hexadecanoate) (reversible) (No1) | AMP [peroxisome] + diphosphate [peroxisome] + palmitoyl-CoA [peroxisome] + 0.000792707 prot_P39518 [cytoplasm] => ATP [peroxisome] + CoA [peroxisome] + palmitate [peroxisome] | several | - | FAA2 [YER015W] | -
fatty-acid--CoA ligase (hexadecanoate) (No1) | ATP [peroxisome] + CoA [peroxisome] + palmitate [peroxisome] + 0.00957854 prot_P39518 [cytoplasm] => AMP [peroxisome] + diphosphate [peroxisome] + palmitoyl-CoA [peroxisome] | several | - | FAA2 [YER015W] | -
acetyl-CoA C-acyltransferase (tetracosanoyl-CoA) (No1) | 3-oxohexacosanoyl-CoA [peroxisome] + CoA [peroxisome] + 1.87688e-05 prot_P27796 [cytoplasm] => acetyl-CoA [peroxisome] + tetracosanoyl-CoA [peroxisome] | several | - | POT1 [YIL160C] | -
acyl-CoA oxidase (tetracosanoyl-CoA) (No1) | oxygen [peroxisome] + tetracosanoyl-CoA [peroxisome] + 3.23373e-05 prot_P13711 [cytoplasm] => hydrogen peroxide [peroxisome] + trans-tetracos-2-enoyl-CoA [peroxisome] | several | - | POX1 [YGL205W] | -
acetyl-CoA C-acyltransferase (myristoyl-CoA) (No1) | 3-oxopalmitoyl-CoA [peroxisome] + CoA [peroxisome] + 1.87688e-05 prot_P27796 [cytoplasm] => acetyl-CoA [peroxisome] + myristoyl-CoA [peroxisome] | several | - | POT1 [YIL160C] | -
acyl-CoA oxidase (tetradecanoyl-CoA) (No1) | myristoyl-CoA [peroxisome] + oxygen [peroxisome] + 3.23373e-05 prot_P13711 [cytoplasm] => hydrogen peroxide [peroxisome] + trans-tetradec-2-enoyl-CoA [peroxisome] | several | - | POX1 [YGL205W] | -
fatty-acid--CoA ligase (tetradecanoate) (reversible) (No1) | AMP [peroxisome] + diphosphate [peroxisome] + myristoyl-CoA [peroxisome] + 0.000792707 prot_P39518 [cytoplasm] => ATP [peroxisome] + CoA [peroxisome] + myristate [peroxisome] | several | - | FAA2 [YER015W] | -
fatty-acid--CoA ligase (tetradecanoate) (No1) | ATP [peroxisome] + CoA [peroxisome] + myristate [peroxisome] + 0.00957854 prot_P39518 [cytoplasm] => AMP [peroxisome] + diphosphate [peroxisome] + myristoyl-CoA [peroxisome] | several | - | FAA2 [YER015W] | -
acetyl-CoA C-acyltransferase (lauroyl-CoA) (No1) | 3-oxotetradecanoyl-CoA [peroxisome] + CoA [peroxisome] + 1.87688e-05 prot_P27796 [cytoplasm] => acetyl-CoA [peroxisome] + lauroyl-CoA [peroxisome] | several | - | POT1 [YIL160C] | -
acyl-CoA oxidase (dodecanoyl-CoA) (No1) | lauroyl-CoA [peroxisome] + oxygen [peroxisome] + 3.23373e-05 prot_P13711 [cytoplasm] => hydrogen peroxide [peroxisome] + trans-dodec-2-enoyl-CoA [peroxisome] | several | - | POX1 [YGL205W] | -
fatty-acid--CoA ligase (dodecanoate) (reversible) (No1) | AMP [peroxisome] + diphosphate [peroxisome] + lauroyl-CoA [peroxisome] + 0.000792707 prot_P39518 [cytoplasm] => ATP [peroxisome] + CoA [peroxisome] + laurate [peroxisome] | several | - | FAA2 [YER015W] | -
fatty-acid--CoA ligase (dodecanoate) (No1) | ATP [peroxisome] + CoA [peroxisome] + laurate [peroxisome] + 0.00957854 prot_P39518 [cytoplasm] => AMP [peroxisome] + diphosphate [peroxisome] + lauroyl-CoA [peroxisome] | several | - | FAA2 [YER015W] | -
acetyl-CoA C-acyltransferase (octanoyl-CoA) (No1) | 3-oxodecanoyl-CoA [peroxisome] + CoA [peroxisome] + 1.87688e-05 prot_P27796 [cytoplasm] => acetyl-CoA [peroxisome] + octanoyl-CoA [peroxisome] | several | - | POT1 [YIL160C] | -
acyl-CoA oxidase (octanoyl-CoA) (No1) | octanoyl-CoA [peroxisome] + oxygen [peroxisome] + 8.00512e-05 prot_P13711 [cytoplasm] => hydrogen peroxide [peroxisome] + trans-oct-2-enoyl-CoA [peroxisome] | several | - | POX1 [YGL205W] | -
fatty-acid--CoA ligase (octanoate) (reversible) (No1) | AMP [peroxisome] + diphosphate [peroxisome] + octanoyl-CoA [peroxisome] + 0.000792707 prot_P39518 [cytoplasm] => ATP [peroxisome] + CoA [peroxisome] + octanoate [peroxisome] | several | - | FAA2 [YER015W] | -
fatty-acid--CoA ligase (octanoate) (No1) | ATP [peroxisome] + CoA [peroxisome] + octanoate [peroxisome] + 0.00957854 prot_P39518 [cytoplasm] => AMP [peroxisome] + diphosphate [peroxisome] + octanoyl-CoA [peroxisome] | several | - | FAA2 [YER015W] | -
acetyl-CoA C-acyltransferase (decanoyl-CoA) (No1) | 3-oxolauroyl-CoA [peroxisome] + CoA [peroxisome] + 1.87688e-05 prot_P27796 [cytoplasm] => acetyl-CoA [peroxisome] + decanoyl-CoA [peroxisome] | several | - | POT1 [YIL160C] | -
acyl-CoA oxidase (decanoyl-CoA) (No1) | decanoyl-CoA [peroxisome] + oxygen [peroxisome] + 0.000181554 prot_P13711 [cytoplasm] => hydrogen peroxide [peroxisome] + trans-dec-2-enoyl-CoA [peroxisome] | several | - | POX1 [YGL205W] | -
fatty-acid--CoA ligase (decanoate) (reversible) (No1) | AMP [peroxisome] + decanoyl-CoA [peroxisome] + diphosphate [peroxisome] + 0.000792707 prot_P39518 [cytoplasm] => ATP [peroxisome] + CoA [peroxisome] + decanoate [peroxisome] | several | - | FAA2 [YER015W] | -
fatty-acid--CoA ligase (decanoate) (No1) | ATP [peroxisome] + CoA [peroxisome] + decanoate [peroxisome] + 0.00957854 prot_P39518 [cytoplasm] => AMP [peroxisome] + decanoyl-CoA [peroxisome] + diphosphate [peroxisome] | several | - | FAA2 [YER015W] | -
acyl-CoA oxidase (hexacosanoyl-CoA) (No1) | hexacosanoyl-CoA [peroxisome] + oxygen [peroxisome] + 3.23373e-05 prot_P13711 [cytoplasm] => hydrogen peroxide [peroxisome] + trans-hexacos-2-enoyl-CoA [peroxisome] | several | - | POX1 [YGL205W] | -
enoyl-ACP reductase (butanoyl-ACP) (No1) | H+ [mitochondrion] + NADPH [mitochondrion] + trans-but-2-enoyl-ACP [mitochondrion] + 0.00645995 prot_P38071 [cytoplasm] => NADP(+) [mitochondrion] + butanoyl-ACP [mitochondrion] | several | - | ETR1 [YBR026C] | -
B-ketoacyl-ACP synthase (3-oxo-hexanoyl-ACP) (No1) | carboxyacetyl-ACP [mitochondrion] + H+ [mitochondrion] + butanoyl-ACP [mitochondrion] + 5.04134e-07 prot_P32463 [cytoplasm] + 5.04134e-07 prot_P39525 [cytoplasm] => CO2 [mitochondrion] + ACP1 [mitochondrion] + 3-oxo-hexanoyl-ACP [mitochondrion] | several | - | CEM1 [YER061C] and ACP1 [YKL192C] | -
malonyl-CoA-ACP transacylase (No1) | malonyl-CoA [mitochondrion] + ACP1 [mitochondrion] + 2.77778e-06 prot_P32463 [cytoplasm] + 2.77778e-06 prot_Q12283 [cytoplasm] => carboxyacetyl-ACP [mitochondrion] + CoA [mitochondrion] | several | - | ACP1 [YKL192C] and MCT1 [YOR221C] | -
B-ketoacyl-ACP synthase (acetoacetyl-ACP) (No1) | acetyl-ACP [mitochondrion] + carboxyacetyl-ACP [mitochondrion] + H+ [mitochondrion] + 5.04134e-07 prot_P32463 [cytoplasm] + 5.04134e-07 prot_P39525 [cytoplasm] => CO2 [mitochondrion] + ACP1 [mitochondrion] + acetoacetyl-ACP [mitochondrion] | several | - | CEM1 [YER061C] and ACP1 [YKL192C] | -
3-oxoacyl-ACP reductase (3-hydroxybutanoyl-ACP) (No1) | H+ [mitochondrion] + NADPH [mitochondrion] + acetoacetyl-ACP [mitochondrion] + 2.36407e-06 prot_P35731 [cytoplasm] => NADP(+) [mitochondrion] + 3-hydroxybutanoyl-ACP [mitochondrion] | several | - | OAR1 [YKL055C] | -
B-ketoacyl-ACP synthase (3-oxo-octanoyl-ACP) (No1) | carboxyacetyl-ACP [mitochondrion] + H+ [mitochondrion] + hexanoyl-ACP [mitochondrion] + 5.04134e-07 prot_P32463 [cytoplasm] + 5.04134e-07 prot_P39525 [cytoplasm] => CO2 [mitochondrion] + ACP1 [mitochondrion] + 3-oxo-octanoyl-ACP [mitochondrion] | several | - | CEM1 [YER061C] and ACP1 [YKL192C] | -
3-oxoacyl-ACP reductase (3-hydroxyoctanoyl-ACP) (No1) | H+ [mitochondrion] + NADPH [mitochondrion] + 3-oxo-octanoyl-ACP [mitochondrion] + 2.36407e-06 prot_P35731 [cytoplasm] => NADP(+) [mitochondrion] + 3-hydroxyoctanoyl-ACP [mitochondrion] | several | - | OAR1 [YKL055C] | -
malonyl-CoA-ACP transacylase (reversible) (No1) | carboxyacetyl-ACP [mitochondrion] + CoA [mitochondrion] + 0.000231481 prot_P32463 [cytoplasm] + 0.000231481 prot_Q12283 [cytoplasm] => malonyl-CoA [mitochondrion] + ACP1 [mitochondrion] | several | - | ACP1 [YKL192C] and MCT1 [YOR221C] | -
3-oxoacyl-ACP reductase (3-hydroxyhexanoyl-ACP) (No1) | H+ [mitochondrion] + NADPH [mitochondrion] + 3-oxo-hexanoyl-ACP [mitochondrion] + 2.36407e-06 prot_P35731 [cytoplasm] => NADP(+) [mitochondrion] + 3-hydroxyhexanoyl-ACP [mitochondrion] | several | - | OAR1 [YKL055C] | -
enoyl-ACP reductase (hexanoyl-ACP) (No1) | H+ [mitochondrion] + NADPH [mitochondrion] + trans-hex-2-enoyl-ACP [mitochondrion] + 0.00645995 prot_P38071 [cytoplasm] => NADP(+) [mitochondrion] + hexanoyl-ACP [mitochondrion] | several | - | ETR1 [YBR026C] | -
enoyl-ACP reductase (octanoyl-ACP) (No1) | H+ [mitochondrion] + NADPH [mitochondrion] + trans-oct-2-enoyl-ACP [mitochondrion] + 0.00645995 prot_P38071 [cytoplasm] => NADP(+) [mitochondrion] + octanoyl-ACP [mitochondrion] | several | - | ETR1 [YBR026C] | -
B-ketoacyl-CoA reductase (3-hydroxyicosanoyl-CoA) (No1) | H+ [endoplasmic reticulum membrane] + 3-oxoicosanoyl-CoA [endoplasmic reticulum membrane] + NADPH [endoplasmic reticulum membrane] + 2.36407e-06 prot_P38286 [cytoplasm] => NADP(+) [endoplasmic reticulum membrane] + 3-hydroxyicosanoyl-CoA [endoplasmic reticulum membrane] | several | - | IFA38 [YBR159W] | -
B-hydroxyacyl-CoA dehydratase (trans-icos-2-enoyl-CoA) (No1) | 3-hydroxyicosanoyl-CoA [endoplasmic reticulum membrane] + 2.95508e-10 prot_P40857 [cytoplasm] => H2O [endoplasmic reticulum membrane] + trans-icos-2-enoyl-CoA [endoplasmic reticulum membrane] | several | - | PHS1 [YJL097W] | -
trans-2-enoyl-CoA reductase (n-C20:0CoA) (No1) | H+ [endoplasmic reticulum membrane] + NADPH [endoplasmic reticulum membrane] + trans-icos-2-enoyl-CoA [endoplasmic reticulum membrane] + 0.00645995 prot_Q99190 [cytoplasm] => icosanoyl-CoA [endoplasmic reticulum membrane] + NADP(+) [endoplasmic reticulum membrane] | several | - | TSC13 [YDL015C] | -
elongase II or III (3-oxodocosanoyl-CoA) (arm) | malonyl-CoA + H+ + icosanoyl-CoA => pmet_r_2158 | endoplasmic reticulum membrane | - | ELO2 [YCR034W] or ELO3 [YLR372W] | -
B-hydroxyacyl-CoA dehydratase (trans-icos-2-enoyl-CoA) (reversible) (No1) | H2O [endoplasmic reticulum membrane] + trans-icos-2-enoyl-CoA [endoplasmic reticulum membrane] + 2.95508e-10 prot_P40857 [cytoplasm] => 3-hydroxyicosanoyl-CoA [endoplasmic reticulum membrane] | several | - | PHS1 [YJL097W] | -
B-ketoacyl-CoA reductase (3-hydroxydocosanoyl-CoA) (No1) | H+ [endoplasmic reticulum membrane] + 3-oxodocosanoyl-CoA [endoplasmic reticulum membrane] + NADPH [endoplasmic reticulum membrane] + 2.36407e-06 prot_P38286 [cytoplasm] => NADP(+) [endoplasmic reticulum membrane] + 3-hydroxydocosanoyl-CoA [endoplasmic reticulum membrane] | several | - | IFA38 [YBR159W] | -
B-hydroxyacyl-CoA dehydratase (trans-docos-2-enoyl-CoA) (No1) | 3-hydroxydocosanoyl-CoA [endoplasmic reticulum membrane] + 2.95508e-10 prot_P40857 [cytoplasm] => H2O [endoplasmic reticulum membrane] + trans-docos-2-enoyl-CoA [endoplasmic reticulum membrane] | several | - | PHS1 [YJL097W] | -
trans-2-enoyl-CoA reductase (n-C22:0CoA) (No1) | H+ [endoplasmic reticulum membrane] + NADPH [endoplasmic reticulum membrane] + trans-docos-2-enoyl-CoA [endoplasmic reticulum membrane] + 0.00645995 prot_Q99190 [cytoplasm] => docosanoyl-CoA [endoplasmic reticulum membrane] + NADP(+) [endoplasmic reticulum membrane] | several | - | TSC13 [YDL015C] | -
elongase II or III (3-oxotetracosanoyl-CoA) (arm) | malonyl-CoA + H+ + docosanoyl-CoA => pmet_r_2159 | endoplasmic reticulum membrane | - | ELO2 [YCR034W] or ELO3 [YLR372W] | -
B-hydroxyacyl-CoA dehydratase (trans-docos-2-enoyl-CoA) (reversible) (No1) | H2O [endoplasmic reticulum membrane] + trans-docos-2-enoyl-CoA [endoplasmic reticulum membrane] + 2.95508e-10 prot_P40857 [cytoplasm] => 3-hydroxydocosanoyl-CoA [endoplasmic reticulum membrane] | several | - | PHS1 [YJL097W] | -
B-ketoacyl-CoA reductase (3-hydroxytetracosanoyl-CoA) (No1) | H+ [endoplasmic reticulum membrane] + 3-oxotetracosanoyl-CoA [endoplasmic reticulum membrane] + NADPH [endoplasmic reticulum membrane] + 2.36407e-06 prot_P38286 [cytoplasm] => NADP(+) [endoplasmic reticulum membrane] + 3-hydroxytetracosanoyl-CoA [endoplasmic reticulum membrane] | several | - | IFA38 [YBR159W] | -
B-hydroxyacyl-CoA dehydratase (trans-tetracos-2-enoyl-CoA) (No1) | 3-hydroxytetracosanoyl-CoA [endoplasmic reticulum membrane] + 2.95508e-10 prot_P40857 [cytoplasm] => H2O [endoplasmic reticulum membrane] + trans-tetracos-2-enoyl-CoA [endoplasmic reticulum membrane] | several | - | PHS1 [YJL097W] | -
trans-2-enoyl-CoA reductase (n-C24:0CoA) (No1) | H+ [endoplasmic reticulum membrane] + NADPH [endoplasmic reticulum membrane] + trans-tetracos-2-enoyl-CoA [endoplasmic reticulum membrane] + 0.00645995 prot_Q99190 [cytoplasm] => tetracosanoyl-CoA [endoplasmic reticulum membrane] + NADP(+) [endoplasmic reticulum membrane] | several | - | TSC13 [YDL015C] | -
elongase III (3-oxohexacosanoyl-CoA) (No1) | malonyl-CoA [endoplasmic reticulum membrane] + H+ [endoplasmic reticulum membrane] + tetracosanoyl-CoA [endoplasmic reticulum membrane] + 0.000102881 prot_P40319 [cytoplasm] => CO2 [endoplasmic reticulum membrane] + CoA [endoplasmic reticulum membrane] + 3-oxohexacosanoyl-CoA [endoplasmic reticulum membrane] | several | - | ELO3 [YLR372W] | -
B-ketoacyl-CoA reductase ((S)-3-hydroxyhexacosanoyl-CoA) (No1) | H+ [endoplasmic reticulum membrane] + 3-oxohexacosanoyl-CoA [endoplasmic reticulum membrane] + NADPH [endoplasmic reticulum membrane] + 2.36407e-06 prot_P38286 [cytoplasm] => NADP(+) [endoplasmic reticulum membrane] + (S)-3-hydroxyhexacosanoyl-CoA [endoplasmic reticulum membrane] | several | - | IFA38 [YBR159W] | -
B-hydroxyacyl-CoA dehydratase (trans-hexacos-2-enoyl-CoA) (No1) | (S)-3-hydroxyhexacosanoyl-CoA [endoplasmic reticulum membrane] + 2.95508e-10 prot_P40857 [cytoplasm] => H2O [endoplasmic reticulum membrane] + trans-hexacos-2-enoyl-CoA [endoplasmic reticulum membrane] | several | - | PHS1 [YJL097W] | -
trans-2-enoyl-CoA reductase (n-C26:0CoA) (No1) | H+ [endoplasmic reticulum membrane] + NADPH [endoplasmic reticulum membrane] + trans-hexacos-2-enoyl-CoA [endoplasmic reticulum membrane] + 0.00645995 prot_Q99190 [cytoplasm] => NADP(+) [endoplasmic reticulum membrane] + hexacosanoyl-CoA [endoplasmic reticulum membrane] | several | - | TSC13 [YDL015C] | -
B-hydroxyacyl-CoA dehydratase (trans-hexacos-2-enoyl-CoA) (reversible) (No1) | H2O [endoplasmic reticulum membrane] + trans-hexacos-2-enoyl-CoA [endoplasmic reticulum membrane] + 2.95508e-10 prot_P40857 [cytoplasm] => (S)-3-hydroxyhexacosanoyl-CoA [endoplasmic reticulum membrane] | several | - | PHS1 [YJL097W] | -
B-hydroxyacyl-CoA dehydratase (trans-tetracos-2-enoyl-CoA) (reversible) (No1) | H2O [endoplasmic reticulum membrane] + trans-tetracos-2-enoyl-CoA [endoplasmic reticulum membrane] + 2.95508e-10 prot_P40857 [cytoplasm] => 3-hydroxytetracosanoyl-CoA [endoplasmic reticulum membrane] | several | - | PHS1 [YJL097W] | -
fatty-acid--CoA ligase (tetradecanoate), ER membrane (arm) | CoA + ATP + myristate => pmet_r_2195 | endoplasmic reticulum membrane | - | FAA4 [YMR246W] or FAA1 [YOR317W] | -
fatty-acid--CoA ligase (hexadecanoate), ER membrane (arm) | CoA + ATP + palmitate => pmet_r_2196 | endoplasmic reticulum membrane | - | FAA4 [YMR246W] or FAA1 [YOR317W] | -
fatty-acid--CoA ligase (hexadecenoate), ER membrane (arm) | CoA + ATP + palmitoleate => pmet_r_2197 | endoplasmic reticulum membrane | - | FAA4 [YMR246W] or FAA1 [YOR317W] | -
fatty-acid--CoA ligase (octadecanoate), ER membrane (arm) | CoA + ATP + stearate => pmet_r_2198 | endoplasmic reticulum membrane | - | FAA4 [YMR246W] or FAA1 [YOR317W] | -
fatty-acid--CoA ligase (octadecenoate), ER membrane (arm) | CoA + ATP + oleate => pmet_r_2199 | endoplasmic reticulum membrane | - | FAA4 [YMR246W] or FAA1 [YOR317W] | -
fatty-acid--CoA ligase (tetradecanoate), lipid particle (arm) | CoA + ATP + myristate => pmet_r_2201 | lipid particle | - | FAA4 [YMR246W] or FAA1 [YOR317W] | -
fatty-acid--CoA ligase (hexadecanoate), lipid particle (arm) | CoA + ATP + palmitate => pmet_r_2202 | lipid particle | - | FAA4 [YMR246W] or FAA1 [YOR317W] | -
fatty-acid--CoA ligase (hexadecenoate), lipid particle (arm) | CoA + ATP + palmitoleate => pmet_r_2203 | lipid particle | - | FAA4 [YMR246W] or FAA1 [YOR317W] | -
fatty-acid--CoA ligase (octadecanoate), lipid particle (arm) | CoA + ATP + stearate => pmet_r_2204 | lipid particle | - | FAA4 [YMR246W] or FAA1 [YOR317W] | -
fatty-acid--CoA ligase (octadecenoate), lipid particle (arm) | CoA + ATP + oleate => pmet_r_2205 | lipid particle | - | FAA4 [YMR246W] or FAA1 [YOR317W] | -
acetyl-CoA C-acyltransferase (acetyl-CoA) (No1) | CoA [peroxisome] + acetoacetyl-CoA [peroxisome] + 1.87688e-05 prot_P27796 [cytoplasm] => 2 acetyl-CoA [peroxisome] | several | - | POT1 [YIL160C] | -
acetyl-CoA C-acyltransferase (butanoyl-CoA) (No1) | CoA [peroxisome] + 3-oxohexanoyl-CoA [peroxisome] + 1.87688e-05 prot_P27796 [cytoplasm] => acetyl-CoA [peroxisome] + butanoyl-CoA [peroxisome] | several | - | POT1 [YIL160C] | -
acyl-CoA oxidase (butanoyl-CoA) (No1) | oxygen [peroxisome] + butanoyl-CoA [peroxisome] + 3.23373e-05 prot_P13711 [cytoplasm] => hydrogen peroxide [peroxisome] + but-2-enoyl-CoA [peroxisome] | several | - | POX1 [YGL205W] | -
acetyl-CoA C-acyltransferase (hexanoyl-CoA) (No1) | CoA [peroxisome] + 3-oxooctanoyl-CoA [peroxisome] + 1.87688e-05 prot_P27796 [cytoplasm] => acetyl-CoA [peroxisome] + hexanoyl-CoA [peroxisome] | several | - | POT1 [YIL160C] | -
acyl-CoA oxidase (hexanoyl-CoA) (No1) | oxygen [peroxisome] + hexanoyl-CoA [peroxisome] + 3.23373e-05 prot_P13711 [cytoplasm] => hydrogen peroxide [peroxisome] + trans-hex-2-enoyl-CoA [peroxisome] | several | - | POX1 [YGL205W] | -
acetyl-CoA C-acyltransferase (stearoyl-CoA) (No1) | CoA [peroxisome] + 3-oxoicosanoyl-CoA [peroxisome] + 1.87688e-05 prot_P27796 [cytoplasm] => acetyl-CoA [peroxisome] + stearoyl-CoA [peroxisome] | several | - | POT1 [YIL160C] | -
acyl-CoA oxidase (octadecanoyl-CoA) (No1) | oxygen [peroxisome] + stearoyl-CoA [peroxisome] + 3.23373e-05 prot_P13711 [cytoplasm] => hydrogen peroxide [peroxisome] + trans-octadec-2-enoyl-CoA [peroxisome] | several | - | POX1 [YGL205W] | -
fatty-acid--CoA ligase (octadecanoate), peroxisome (reversible) (No1) | AMP [peroxisome] + diphosphate [peroxisome] + stearoyl-CoA [peroxisome] + 0.000792707 prot_P39518 [cytoplasm] => ATP [peroxisome] + CoA [peroxisome] + stearate [peroxisome] | several | - | FAA2 [YER015W] | -
fatty-acid--CoA ligase (octadecanoate), peroxisome (No1) | ATP [peroxisome] + CoA [peroxisome] + stearate [peroxisome] + 0.00957854 prot_P39518 [cytoplasm] => AMP [peroxisome] + diphosphate [peroxisome] + stearoyl-CoA [peroxisome] | several | - | FAA2 [YER015W] | -
acetyl-CoA C-acyltransferase (icosanoyl-CoA) (No1) | CoA [peroxisome] + 3-oxodocosanoyl-CoA [peroxisome] + 1.87688e-05 prot_P27796 [cytoplasm] => acetyl-CoA [peroxisome] + icosanoyl-CoA [peroxisome] | several | - | POT1 [YIL160C] | -
acyl-CoA oxidase (icosanoyl-CoA) (No1) | oxygen [peroxisome] + icosanoyl-CoA [peroxisome] + 3.23373e-05 prot_P13711 [cytoplasm] => hydrogen peroxide [peroxisome] + trans-icos-2-enoyl-CoA [peroxisome] | several | - | POX1 [YGL205W] | -
acetyl-CoA C-acyltransferase (docosanoyl-CoA) (No1) | CoA [peroxisome] + 3-oxotetracosanoyl-CoA [peroxisome] + 1.87688e-05 prot_P27796 [cytoplasm] => acetyl-CoA [peroxisome] + docosanoyl-CoA [peroxisome] | several | - | POT1 [YIL160C] | -
acyl-CoA oxidase (docosanoyl-CoA) (No1) | oxygen [peroxisome] + docosanoyl-CoA [peroxisome] + 3.23373e-05 prot_P13711 [cytoplasm] => hydrogen peroxide [peroxisome] + trans-docos-2-enoyl-CoA [peroxisome] | several | - | POX1 [YGL205W] | -
acetyl-CoA C-acyltransferase (cis-tetradec-7-enoyl-CoA) (No1) | CoA [peroxisome] + 3-oxo-cis-hexadec-9-enoyl-CoA [peroxisome] + 1.87688e-05 prot_P27796 [cytoplasm] => acetyl-CoA [peroxisome] + cis-tetradec-7-enoyl-CoA [peroxisome] | several | - | POT1 [YIL160C] | -
acyl-CoA oxidase (cis-tetradec-7-enoyl-CoA) (No1) | oxygen [peroxisome] + cis-tetradec-7-enoyl-CoA [peroxisome] + 3.23373e-05 prot_P13711 [cytoplasm] => hydrogen peroxide [peroxisome] + trans-2,cis-7-tetradecadienoyl-CoA [peroxisome] | several | - | POX1 [YGL205W] | -
acetyl-CoA C-acyltransferase (cis-dodec-5-enoyl-CoA) (No1) | CoA [peroxisome] + 3-oxo-cis-tetradec-7-enoyl-CoA [peroxisome] + 1.87688e-05 prot_P27796 [cytoplasm] => acetyl-CoA [peroxisome] + cis-dodec-5-enoyl-CoA [peroxisome] | several | - | POT1 [YIL160C] | -
acyl-CoA oxidase (cis-dodec-5-enoyl-CoA) (No1) | oxygen [peroxisome] + cis-dodec-5-enoyl-CoA [peroxisome] + 3.23373e-05 prot_P13711 [cytoplasm] => hydrogen peroxide [peroxisome] + trans-2,cis-5-dodecadienoyl-CoA [peroxisome] | several | - | POX1 [YGL205W] | -
acetyl-CoA C-acyltransferase (cis-dec-3-enoyl-CoA) (No1) | CoA [peroxisome] + 3-oxo-cis-dodec-5-enoyl-CoA [peroxisome] + 1.87688e-05 prot_P27796 [cytoplasm] => acetyl-CoA [peroxisome] + cis-dec-3-enoyl-CoA [peroxisome] | several | - | POT1 [YIL160C] | -
acetyl-CoA C-acyltransferase (cis-hexadec-7-enoyl-CoA) (No1) | CoA [peroxisome] + 3-oxo-cis-octadec-9-enoyl-CoA [peroxisome] + 1.87688e-05 prot_P27796 [cytoplasm] => acetyl-CoA [peroxisome] + cis-hexadec-7-enoyl-CoA [peroxisome] | several | - | POT1 [YIL160C] | -
acyl-CoA oxidase (cis-hexadec-7-enoyl-CoA) (No1) | oxygen [peroxisome] + cis-hexadec-7-enoyl-CoA [peroxisome] + 3.23373e-05 prot_P13711 [cytoplasm] => hydrogen peroxide [peroxisome] + trans-2,cis-7-hexadecadienoyl-CoA [peroxisome] | several | - | POX1 [YGL205W] | -
acetyl-CoA C-acyltransferase (cis-tetradec-5-enoyl-CoA) (No1) | CoA [peroxisome] + 3-oxo-cis-hexadec-7-enoyl-CoA [peroxisome] + 1.87688e-05 prot_P27796 [cytoplasm] => acetyl-CoA [peroxisome] + cis-tetradec-5-enoyl-CoA [peroxisome] | several | - | POT1 [YIL160C] | -
acyl-CoA oxidase (cis-tetradec-5-enoyl-CoA) (No1) | oxygen [peroxisome] + cis-tetradec-5-enoyl-CoA [peroxisome] + 3.23373e-05 prot_P13711 [cytoplasm] => hydrogen peroxide [peroxisome] + trans-2,cis-5-tetradecadienoyl-CoA [peroxisome] | several | - | POX1 [YGL205W] | -
acetyl-CoA C-acyltransferase (cis-dodec-3-enoyl-CoA) (No1) | CoA [peroxisome] + 3-oxo-cis-tetradec-5-enoyl-CoA [peroxisome] + 1.87688e-05 prot_P27796 [cytoplasm] => acetyl-CoA [peroxisome] + cis-dodec-3-enoyl-CoA [peroxisome] | several | - | POT1 [YIL160C] | -
fatty-acid--CoA ligase (tetradecanoate), lipid particle (reversible) (arm) | diphosphate + AMP + myristoyl-CoA => pmet_r_2201_REV | lipid particle | - | FAA4 [YMR246W] or FAA1 [YOR317W] | -
fatty-acid--CoA ligase (hexadecanoate), lipid particle (reversible) (arm) | diphosphate + AMP + palmitoyl-CoA => pmet_r_2202_REV | lipid particle | - | FAA4 [YMR246W] or FAA1 [YOR317W] | -
fatty-acid--CoA ligase (hexadecenoate), lipid particle (reversible) (arm) | diphosphate + AMP + palmitoleoyl-CoA(4-) => pmet_r_2203_REV | lipid particle | - | FAA4 [YMR246W] or FAA1 [YOR317W] | -
fatty-acid--CoA ligase (octadecanoate), lipid particle (reversible) (arm) | diphosphate + AMP + stearoyl-CoA => pmet_r_2204_REV | lipid particle | - | FAA4 [YMR246W] or FAA1 [YOR317W] | -
fatty-acid--CoA ligase (octadecenoate), lipid particle (reversible) (arm) | diphosphate + AMP + oleoyl-CoA => pmet_r_2205_REV | lipid particle | - | FAA4 [YMR246W] or FAA1 [YOR317W] | -
acetyl-CoA C-acetyltransferase (No1) | 2 acetyl-CoA + 3.08642e-07 prot_P41338 => acetoacetyl-CoA + CoA | cytoplasm | - | ERG10 [YPL028W] | -
acetyl-CoA C-acetyltransferase (reversible) (No1) | acetoacetyl-CoA + CoA + 5.55556e-11 prot_P41338 => 2 acetyl-CoA | cytoplasm | - | ERG10 [YPL028W] | -
acetyl-CoA carboxylase, reaction (No1) | acetyl-CoA + ATP + bicarbonate + 8.5022e-06 prot_P48445 + 8.5022e-06 prot_Q00955 => ADP + H+ + malonyl-CoA + phosphate | cytoplasm | - | BPL1 [YDL141W] and ACC1 [YNR016C] | -
fatty-acyl-CoA synthase (n-C16:0CoA) (No1) | acetyl-CoA + 21 H+ + 7 malonyl-CoA + 14 NADPH + 0.00017854 prot_P07149 + 0.00017854 prot_P19097 => 7 CO2 + 7 CoA + 7 H2O + 14 NADP(+) + palmitoyl-CoA | cytoplasm | - | FAS1 [YKL182W] and FAS2 [YPL231W] | -
fatty-acyl-CoA synthase (n-C18:0CoA) (No1) | acetyl-CoA + 24 H+ + 8 malonyl-CoA + 16 NADPH + 0.000204045 prot_P07149 + 0.000204045 prot_P19097 => 8 CO2 + 8 CoA + 8 H2O + 16 NADP(+) + stearoyl-CoA | cytoplasm | - | FAS1 [YKL182W] and FAS2 [YPL231W] | -
acetyl-CoA C-acetyltransferase (No1) | 2 acetyl-CoA [mitochondrion] + 3.08642e-07 prot_P41338 [cytoplasm] => acetoacetyl-CoA [mitochondrion] + CoA [mitochondrion] | several | - | ERG10 [YPL028W] | -
acetyl-CoA C-acetyltransferase (reversible) (No1) | acetoacetyl-CoA [mitochondrion] + CoA [mitochondrion] + 5.55556e-11 prot_P41338 [cytoplasm] => 2 acetyl-CoA [mitochondrion] | several | - | ERG10 [YPL028W] | -
acetyl-Coa carboxylase (No1) | acetyl-CoA [mitochondrion] + ATP [mitochondrion] + bicarbonate [mitochondrion] + 2.35405e-05 prot_P32874 [cytoplasm] => ADP [mitochondrion] + H+ [mitochondrion] + malonyl-CoA [mitochondrion] + phosphate [mitochondrion] | several | - | HFA1 [YMR207C] | -
elongase I (3-oxotetradecanoyl-CoA) (No1) | lauroyl-CoA [endoplasmic reticulum membrane] + malonyl-CoA [endoplasmic reticulum membrane] + H+ [endoplasmic reticulum membrane] + 0.000102881 prot_P39540 [cytoplasm] => CO2 [endoplasmic reticulum membrane] + CoA [endoplasmic reticulum membrane] + 3-oxotetradecanoyl-CoA [endoplasmic reticulum membrane] | several | - | ELO1 [YJL196C] | -
B-ketoacyl-CoA reductase ((S)-3-hydroxytetradecanoyl-CoA) (No1) | H+ [endoplasmic reticulum membrane] + 3-oxotetradecanoyl-CoA [endoplasmic reticulum membrane] + NADPH [endoplasmic reticulum membrane] + 2.36407e-06 prot_P38286 [cytoplasm] => NADP(+) [endoplasmic reticulum membrane] + (S)-3-hydroxytetradecanoyl-CoA [endoplasmic reticulum membrane] | several | - | IFA38 [YBR159W] | -
B-hydroxyacyl-CoA dehydratase (trans-tetradec-2-enoyl-CoA) (No1) | (S)-3-hydroxytetradecanoyl-CoA [endoplasmic reticulum membrane] + 2.95508e-10 prot_P40857 [cytoplasm] => H2O [endoplasmic reticulum membrane] + trans-tetradec-2-enoyl-CoA [endoplasmic reticulum membrane] | several | - | PHS1 [YJL097W] | -
trans-2-enoyl-CoA reductase (n-C14:0CoA) (No1) | H+ [endoplasmic reticulum membrane] + NADPH [endoplasmic reticulum membrane] + trans-tetradec-2-enoyl-CoA [endoplasmic reticulum membrane] + 0.00645995 prot_Q99190 [cytoplasm] => myristoyl-CoA [endoplasmic reticulum membrane] + NADP(+) [endoplasmic reticulum membrane] | several | - | TSC13 [YDL015C] | -
elongase I (3-oxopalmitoyl-CoA) (No1) | malonyl-CoA [endoplasmic reticulum membrane] + H+ [endoplasmic reticulum membrane] + myristoyl-CoA [endoplasmic reticulum membrane] + 2.01288e-05 prot_P39540 [cytoplasm] => CO2 [endoplasmic reticulum membrane] + CoA [endoplasmic reticulum membrane] + 3-oxopalmitoyl-CoA [endoplasmic reticulum membrane] | several | - | ELO1 [YJL196C] | -
B-ketoacyl-CoA reductase ((S)-3-hydroxypalmitoyl-CoA) (No1) | H+ [endoplasmic reticulum membrane] + 3-oxopalmitoyl-CoA [endoplasmic reticulum membrane] + NADPH [endoplasmic reticulum membrane] + 2.36407e-06 prot_P38286 [cytoplasm] => NADP(+) [endoplasmic reticulum membrane] + (S)-3-hydroxypalmitoyl-CoA [endoplasmic reticulum membrane] | several | - | IFA38 [YBR159W] | -
B-hydroxyacyl-CoA dehydratase (trans-hexadec-2-enoyl-CoA) (No1) | (S)-3-hydroxypalmitoyl-CoA [endoplasmic reticulum membrane] + 2.95508e-10 prot_P40857 [cytoplasm] => H2O [endoplasmic reticulum membrane] + trans-hexadec-2-enoyl-CoA [endoplasmic reticulum membrane] | several | - | PHS1 [YJL097W] | -
trans-2-enoyl-CoA reductase (n-C16:0CoA) (No1) | H+ [endoplasmic reticulum membrane] + NADPH [endoplasmic reticulum membrane] + trans-hexadec-2-enoyl-CoA [endoplasmic reticulum membrane] + 0.00645995 prot_Q99190 [cytoplasm] => palmitoyl-CoA [endoplasmic reticulum membrane] + NADP(+) [endoplasmic reticulum membrane] | several | - | TSC13 [YDL015C] | -
elongase II (3-oxooctadecanoyl-CoA) (No1) | malonyl-CoA [endoplasmic reticulum membrane] + H+ [endoplasmic reticulum membrane] + palmitoyl-CoA [endoplasmic reticulum membrane] + 0.000102881 prot_P25358 [cytoplasm] => CO2 [endoplasmic reticulum membrane] + CoA [endoplasmic reticulum membrane] + 3-oxooctadecanoyl-CoA [endoplasmic reticulum membrane] | several | - | ELO2 [YCR034W] | -
B-ketoacyl-CoA reductase (3-hydroxyoctadecanoyl-CoA) (No1) | H+ [endoplasmic reticulum membrane] + 3-oxooctadecanoyl-CoA [endoplasmic reticulum membrane] + NADPH [endoplasmic reticulum membrane] + 2.36407e-06 prot_P38286 [cytoplasm] => NADP(+) [endoplasmic reticulum membrane] + 3-hydroxyoctadecanoyl-CoA [endoplasmic reticulum membrane] | several | - | IFA38 [YBR159W] | -
B-hydroxyacyl-CoA dehydratase (trans-octadec-2-enoyl-CoA) (No1) | 3-hydroxyoctadecanoyl-CoA [endoplasmic reticulum membrane] + 2.95508e-10 prot_P40857 [cytoplasm] => H2O [endoplasmic reticulum membrane] + trans-octadec-2-enoyl-CoA [endoplasmic reticulum membrane] | several | - | PHS1 [YJL097W] | -
trans-2-enoyl-CoA reductase (n-C18:0CoA) (No1) | H+ [endoplasmic reticulum membrane] + NADPH [endoplasmic reticulum membrane] + trans-octadec-2-enoyl-CoA [endoplasmic reticulum membrane] + 0.00645995 prot_Q99190 [cytoplasm] => stearoyl-CoA [endoplasmic reticulum membrane] + NADP(+) [endoplasmic reticulum membrane] | several | - | TSC13 [YDL015C] | -
elongase II or III (3-oxoicosanoyl-CoA) (arm) | malonyl-CoA + H+ + stearoyl-CoA => pmet_r_2157 | endoplasmic reticulum membrane | - | ELO2 [YCR034W] or ELO3 [YLR372W] | -
stearoyl-CoA desaturase (n-C18:0CoA -> n-C18:1CoA), ER membrane (No1) | H+ [endoplasmic reticulum membrane] + stearoyl-CoA [endoplasmic reticulum membrane] + oxygen [endoplasmic reticulum membrane] + NADH [endoplasmic reticulum membrane] + 0.000356721 prot_P21147 [cytoplasm] => 2 H2O [endoplasmic reticulum membrane] + NAD [endoplasmic reticulum membrane] + oleoyl-CoA [endoplasmic reticulum membrane] | several | - | OLE1 [YGL055W] | -
fatty-acid--CoA ligase (octadecenoate), ER membrane (reversible) (arm) | oleoyl-CoA + AMP + diphosphate => pmet_r_2199_REV | endoplasmic reticulum membrane | - | FAA4 [YMR246W] or FAA1 [YOR317W] | -
fatty-acid--CoA ligase (octadecanoate), ER membrane (reversible) (arm) | stearoyl-CoA + AMP + diphosphate => pmet_r_2198_REV | endoplasmic reticulum membrane | - | FAA4 [YMR246W] or FAA1 [YOR317W] | -
B-hydroxyacyl-CoA dehydratase (trans-octadec-2-enoyl-CoA) (reversible) (No1) | H2O [endoplasmic reticulum membrane] + trans-octadec-2-enoyl-CoA [endoplasmic reticulum membrane] + 2.95508e-10 prot_P40857 [cytoplasm] => 3-hydroxyoctadecanoyl-CoA [endoplasmic reticulum membrane] | several | - | PHS1 [YJL097W] | -
palmitoyl-CoA desaturase (n-C16:0CoA -> n-C16:1CoA), ER membrane (No1) | H+ [endoplasmic reticulum membrane] + palmitoyl-CoA [endoplasmic reticulum membrane] + oxygen [endoplasmic reticulum membrane] + NADH [endoplasmic reticulum membrane] + 0.000356721 prot_P21147 [cytoplasm] => 2 H2O [endoplasmic reticulum membrane] + palmitoleoyl-CoA(4-) [endoplasmic reticulum membrane] + NAD [endoplasmic reticulum membrane] | several | - | OLE1 [YGL055W] | -
fatty-acid--CoA ligase (hexadecenoate), ER membrane (reversible) (arm) | palmitoleoyl-CoA(4-) + AMP + diphosphate => pmet_r_2197_REV | endoplasmic reticulum membrane | - | FAA4 [YMR246W] or FAA1 [YOR317W] | -
fatty-acid--CoA ligase (hexadecanoate), ER membrane (reversible) (arm) | palmitoyl-CoA + AMP + diphosphate => pmet_r_2196_REV | endoplasmic reticulum membrane | - | FAA4 [YMR246W] or FAA1 [YOR317W] | -
B-hydroxyacyl-CoA dehydratase (trans-hexadec-2-enoyl-CoA) (reversible) (No1) | H2O [endoplasmic reticulum membrane] + trans-hexadec-2-enoyl-CoA [endoplasmic reticulum membrane] + 2.95508e-10 prot_P40857 [cytoplasm] => (S)-3-hydroxypalmitoyl-CoA [endoplasmic reticulum membrane] | several | - | PHS1 [YJL097W] | -
fatty-acid--CoA ligase (tetradecanoate), ER membrane (reversible) (arm) | myristoyl-CoA + AMP + diphosphate => pmet_r_2195_REV | endoplasmic reticulum membrane | - | FAA4 [YMR246W] or FAA1 [YOR317W] | -
B-hydroxyacyl-CoA dehydratase (trans-tetradec-2-enoyl-CoA) (reversible) (No1) | H2O [endoplasmic reticulum membrane] + trans-tetradec-2-enoyl-CoA [endoplasmic reticulum membrane] + 2.95508e-10 prot_P40857 [cytoplasm] => (S)-3-hydroxytetradecanoyl-CoA [endoplasmic reticulum membrane] | several | - | PHS1 [YJL097W] | -
fatty-acid--CoA ligase (dodecanoate), ER membrane (No1) | CoA [endoplasmic reticulum membrane] + ATP [endoplasmic reticulum membrane] + laurate [endoplasmic reticulum membrane] + 0.00957854 prot_P30624 [cytoplasm] => lauroyl-CoA [endoplasmic reticulum membrane] + AMP [endoplasmic reticulum membrane] + diphosphate [endoplasmic reticulum membrane] | several | - | FAA1 [YOR317W] | -
fatty-acid--CoA ligase (dodecanoate), ER membrane (reversible) (No1) | lauroyl-CoA [endoplasmic reticulum membrane] + AMP [endoplasmic reticulum membrane] + diphosphate [endoplasmic reticulum membrane] + 0.000792707 prot_P30624 [cytoplasm] => CoA [endoplasmic reticulum membrane] + ATP [endoplasmic reticulum membrane] + laurate [endoplasmic reticulum membrane] | several | - | FAA1 [YOR317W] | -
fatty-acid--CoA ligase (dodecanoate), lipid particle (No1) | CoA [lipid particle] + ATP [lipid particle] + laurate [lipid particle] + 0.00957854 prot_P30624 [cytoplasm] => diphosphate [lipid particle] + AMP [lipid particle] + lauroyl-CoA [lipid particle] | several | - | FAA1 [YOR317W] | -
fatty-acid--CoA ligase (dodecanoate), lipid particle (reversible) (No1) | diphosphate [lipid particle] + AMP [lipid particle] + lauroyl-CoA [lipid particle] + 0.000792707 prot_P30624 [cytoplasm] => CoA [lipid particle] + ATP [lipid particle] + laurate [lipid particle] | several | - | FAA1 [YOR317W] | -
fatty-acid--CoA ligase (hexadecenoate), peroxisome (No1) | ATP [peroxisome] + CoA [peroxisome] + palmitoleate [peroxisome] + 0.00957854 prot_P39518 [cytoplasm] => AMP [peroxisome] + diphosphate [peroxisome] + palmitoleoyl-CoA(4-) [peroxisome] | several | - | FAA2 [YER015W] | -
acyl-CoA oxidase (palmitoleoyl-CoA) (No1) | oxygen [peroxisome] + palmitoleoyl-CoA(4-) [peroxisome] + 3.23373e-05 prot_P13711 [cytoplasm] => hydrogen peroxide [peroxisome] + trans-2,cis-9-hexadecadienoyl-CoA [peroxisome] | several | - | POX1 [YGL205W] | -
fatty-acid--CoA ligase (hexadecenoate), peroxisome (reversible) (No1) | AMP [peroxisome] + diphosphate [peroxisome] + palmitoleoyl-CoA(4-) [peroxisome] + 0.000792707 prot_P39518 [cytoplasm] => ATP [peroxisome] + CoA [peroxisome] + palmitoleate [peroxisome] | several | - | FAA2 [YER015W] | -
fatty-acid--CoA ligase (octadecenoate), peroxisome (No1) | ATP [peroxisome] + CoA [peroxisome] + oleate [peroxisome] + 0.00957854 prot_P39518 [cytoplasm] => AMP [peroxisome] + diphosphate [peroxisome] + oleoyl-CoA [peroxisome] | several | - | FAA2 [YER015W] | -
acyl-CoA oxidase (oleoyl-CoA) (No1) | oleoyl-CoA [peroxisome] + oxygen [peroxisome] + 3.23373e-05 prot_P13711 [cytoplasm] => hydrogen peroxide [peroxisome] + trans-2,cis-9-octadecadienoyl-CoA [peroxisome] | several | - | POX1 [YGL205W] | -
fatty-acid--CoA ligase (octadecenoate), peroxisome (reversible) (No1) | AMP [peroxisome] + diphosphate [peroxisome] + oleoyl-CoA [peroxisome] + 0.000792707 prot_P39518 [cytoplasm] => ATP [peroxisome] + CoA [peroxisome] + oleate [peroxisome] | several | - | FAA2 [YER015W] | -
fatty-acid--CoA ligase (arachidate), cell envelope (No1) | ATP [cell envelope] + CoA [cell envelope] + arachidate [cell envelope] + 0.00957854 prot_P39002 [cytoplasm] => AMP [cell envelope] + diphosphate [cell envelope] + icosanoyl-CoA [cell envelope] | several | - | FAA3 [YIL009W] | -
fatty-acid--CoA ligase (arachidate), cell envelope (reversible) (No1) | AMP [cell envelope] + diphosphate [cell envelope] + icosanoyl-CoA [cell envelope] + 0.000792707 prot_P39002 [cytoplasm] => ATP [cell envelope] + CoA [cell envelope] + arachidate [cell envelope] | several | - | FAA3 [YIL009W] | -
fatty-acid--CoA ligase (behenate), cell envelope (No1) | ATP [cell envelope] + CoA [cell envelope] + behenate [cell envelope] + 0.00957854 prot_P39002 [cytoplasm] => AMP [cell envelope] + diphosphate [cell envelope] + docosanoyl-CoA [cell envelope] | several | - | FAA3 [YIL009W] | -
fatty-acid--CoA ligase (behenate), cell envelope (reversible) (No1) | AMP [cell envelope] + diphosphate [cell envelope] + docosanoyl-CoA [cell envelope] + 0.000792707 prot_P39002 [cytoplasm] => ATP [cell envelope] + CoA [cell envelope] + behenate [cell envelope] | several | - | FAA3 [YIL009W] | -
fatty-acid--CoA ligase (lignoceric acid), cell envelope (No1) | ATP [cell envelope] + CoA [cell envelope] + lignoceric acid [cell envelope] + 0.00957854 prot_P39002 [cytoplasm] => AMP [cell envelope] + diphosphate [cell envelope] + tetracosanoyl-CoA [cell envelope] | several | - | FAA3 [YIL009W] | -
fatty-acid--CoA ligase (lignoceric acid), cell envelope (reversible) (No1) | AMP [cell envelope] + diphosphate [cell envelope] + tetracosanoyl-CoA [cell envelope] + 0.000792707 prot_P39002 [cytoplasm] => ATP [cell envelope] + CoA [cell envelope] + lignoceric acid [cell envelope] | several | - | FAA3 [YIL009W] | -
fatty-acid--CoA ligase (cerotic acid), cell envelope (No1) | ATP [cell envelope] + CoA [cell envelope] + cerotic acid [cell envelope] + 0.00957854 prot_P39002 [cytoplasm] => AMP [cell envelope] + diphosphate [cell envelope] + hexacosanoyl-CoA [cell envelope] | several | - | FAA3 [YIL009W] | -
fatty-acid--CoA ligase (cerotic acid), cell envelope (reversible) (No1) | AMP [cell envelope] + diphosphate [cell envelope] + hexacosanoyl-CoA [cell envelope] + 0.000792707 prot_P39002 [cytoplasm] => ATP [cell envelope] + CoA [cell envelope] + cerotic acid [cell envelope] | several | - | FAA3 [YIL009W] | -